Metabolic pathways - Bordetella pseudohinzii (part 6 of 8)
KEGG pathway bpdz01100
Organism: Bordetella pseudohinzii (Prokaryotes > Bacteria > Betaproteobacteria > Bordetella)
Genes are placed on KEGG's reference pathway by orthology. The organism may not use every step.

## Further reactions
  (S)-1-Pyrroline-5-carboxylate <=> L-Proline. L-Proline + NAD+ <=> (S)-1-Pyrroline-5-carboxylate + NADH + H+ (R01248, EC 1.5.1.2). Catalysed by pyrroline-5-carboxylate reductase: BBN53_10455.
  3-(Methylthio)propanoyl-CoA <=> 3-(Methylthio)acryloyl-CoA. 3-(Methylthio)propanoyl-CoA + Acceptor <=> 3-(Methylthio)acryloyl-CoA + Reduced acceptor (R11130, EC 1.3.99.41). Catalysed by 3-(methylsulfanyl)propanoyl-CoA dehydrogenase: BBN53_06710.
  Prephenate <=> 3-(4-Hydroxyphenyl)pyruvate. Prephenate + NAD+ <=> 3-(4-Hydroxyphenyl)pyruvate + CO2 + NADH + H+ (R01728, EC 1.3.1.12). Catalysed by prephenate dehydrogenase: BBN53_06630.
  Prephenate <=> L-Arogenate. Oxaloacetate + L-Arogenate <=> L-Aspartate + Prephenate (R01731, EC 2.6.1.57). Catalysed by aromatic-amino-acid transaminase: BBN53_12465.
  L-Arogenate <=> L-Phenylalanine. L-Arogenate <=> L-Phenylalanine + H2O + CO2 (R00691, EC 4.2.1.51). Catalysed by chorismate mutase / prephenate dehydratase: BBN53_06620, BBN53_13735.
  Betaine aldehyde <=> Betaine. Betaine aldehyde + NAD+ + H2O <=> Betaine + NADH + 2 H+ (R02565, EC 1.2.1.8). Catalysed by betaine-aldehyde dehydrogenase: BBN53_10560, BBN53_12030, BBN53_13615.
  Betaine aldehyde <=> Betaine. Betaine aldehyde + NADP+ + H2O <=> Betaine + NADPH + 2 H+ (R02566, EC 1.2.1.8). Catalysed by betaine-aldehyde dehydrogenase: BBN53_10560, BBN53_12030, BBN53_13615.
  Nitrite <=> Ammonia. Ammonia + 3 NAD+ + 2 H2O <=> Nitrite + 3 NADH + 3 H+ (R00787, EC 1.7.1.15). Catalysed by nitrite reductase (NADH) large subunit: BBN53_02900; nitrite reductase (NADH) small subunit: BBN53_02895.
  D-Glucose 1-phosphate <=> D-Glucose 6-phosphate (R08639, EC 5.4.2.2). Catalysed by phosphomannomutase / phosphoglucomutase: BBN53_18145.
  Thiosulfate <=> Tetrathionate. 2 Thiosulfate + 2 Ferricytochrome c <=> Tetrathionate + 2 Ferrocytochrome c (R00029, EC 1.8.2.2). Catalysed by thiosulfate dehydrogenase: BBN53_04200.
  Hexadecanoic acid <=> Palmitoyl-CoA. ATP + Hexadecanoic acid + CoA <=> AMP + Palmitoyl-CoA + Diphosphate (R01280, EC 6.2.1.3). Catalysed by long-chain-fatty-acid---CoA ligase: BBN53_03455, BBN53_12370, BBN53_13595, BBN53_15510, BBN53_19600.
  Ubiquinone + NADH + H+ => Ubiquinol + NAD+. Ubiquinone + NADH + H+ + 4 H+ <=> Ubiquinol + NAD+ + 4 H+ (R11945, EC 7.1.1.2). Catalysed by NADH-quinone oxidoreductase subunit A: BBN53_05565; NADH-quinone oxidoreductase subunit B: BBN53_05570; NADH-quinone oxidoreductase subunit C: BBN53_05575; NADH-quinone oxidoreductase subunit D: BBN53_05580; NADH-quinone oxidoreductase subunit E: BBN53_05585; NADH-quinone oxidoreductase subunit F: BBN53_05590; NADH-quinone oxidoreductase subunit G: BBN53_05595; NADH-quinone oxidoreductase subunit H: BBN53_05600; NADH-quinone oxidoreductase subunit I: BBN53_05605; NADH-quinone oxidoreductase subunit J: BBN53_05610; NADH-quinone oxidoreductase subunit K: BBN53_05615; NADH-quinone oxidoreductase subunit L: BBN53_05620; NADH-quinone oxidoreductase subunit M: BBN53_05625; NADH-quinone oxidoreductase subunit N: BBN53_05630.
  D-Ribose 5-phosphate <=> 5-Phospho-alpha-D-ribose 1-diphosphate. ATP + D-Ribose 5-phosphate <=> AMP + 5-Phospho-alpha-D-ribose 1-diphosphate (R01049, EC 2.7.6.1). Catalysed by ribose-phosphate pyrophosphokinase: BBN53_02860, BBN53_18050.
  Anthranilate <=> Catechol. Anthranilate + Oxygen + NADH + H+ <=> Catechol + Ammonia + CO2 + NAD+ (R00823, EC 1.14.12.1). Catalysed by anthranilate 1,2-dioxygenase large subunit: BBN53_17795; anthranilate 1,2-dioxygenase small subunit: BBN53_17800; anthranilate 1,2-dioxygenase ferredoxin component: BBN53_13280.
  Anthranilate <=> Catechol. Anthranilate + Oxygen + NADPH + H+ <=> Catechol + Ammonia + CO2 + NADP+ (R00825, EC 1.14.12.1). Catalysed by anthranilate 1,2-dioxygenase large subunit: BBN53_17795; anthranilate 1,2-dioxygenase small subunit: BBN53_17800; anthranilate 1,2-dioxygenase ferredoxin component: BBN53_13280.
  2-Oxoadipate <=> Glutaryl-CoA. 2-Oxoadipate + CoA + NAD+ <=> Glutaryl-CoA + CO2 + NADH + H+ (R01933, EC 1.2.1.-). Catalysed by dihydrolipoyl dehydrogenase: BBN53_06335, BBN53_08665, BBN53_10880; 2-oxoglutarate dehydrogenase E2 component (dihydrolipoamide succinyltransferase): BBN53_06330.
  Malonyl-[acyl-carrier protein] + Hexadecanoyl-[acp] <=> 3-Oxostearoyl-[acp]. Hexadecanoyl-[acp] + Malonyl-[acyl-carrier protein] <=> 3-Oxostearoyl-[acp] + Acyl-carrier protein + CO2 (R07762, EC 2.3.1.179). Catalysed by 3-oxoacyl-[acyl-carrier-protein] synthase II: BBN53_05960.
  3-Oxostearoyl-[acp] <=> (3R)-3-Hydroxyoctadecanoyl-[acyl-carrier protein]. 3-Oxostearoyl-[acp] + NADPH + H+ <=> (3R)-3-Hydroxyoctadecanoyl-[acyl-carrier protein] + NADP+ (R07763, EC 1.1.1.100). Catalysed by 3-oxoacyl-[acyl-carrier protein] reductase: fabG, BBN53_06540, BBN53_11670, BBN53_13140, BBN53_15015, BBN53_15360, BBN53_16290, BBN53_17450, BBN53_18300, BBN53_18545, BBN53_19080, BBN53_19435.
  (3R)-3-Hydroxyoctadecanoyl-[acyl-carrier protein] <=> (2E)-Octadecenoyl-[acp]. (3R)-3-Hydroxyoctadecanoyl-[acyl-carrier protein] <=> (2E)-Octadecenoyl-[acp] + H2O (R07764, EC 2.3.1.-, 4.2.1.-). Catalysed by 3-hydroxyacyl-[acyl-carrier-protein] dehydratase: BBN53_09085.
  (2E)-Octadecenoyl-[acp] <=> Octadecanoyl-[acyl-carrier protein]. (2E)-Octadecenoyl-[acp] + NADH + H+ <=> Octadecanoyl-[acyl-carrier protein] + NAD+ (R07765, EC 1.3.1.9). Catalysed by enoyl-[acyl-carrier protein] reductase I: BBN53_02965, BBN53_14340.
  Octanoic acid <=> [Lipoyl-carrier protein E2]-N6-octanoyl-L-lysine. ATP + Octanoic acid + Lipoyl-carrier protein E2 <=> [Lipoyl-carrier protein E2]-N6-octanoyl-L-lysine + AMP + Diphosphate (R12429, EC 6.3.1.20). Catalysed by lipoate---protein ligase: BBN53_09260.
  Retinol <=> Retinal. Retinol + NAD+ <=> Retinal + NADH + H+ (R02124, EC 1.1.1.1). Catalysed by S-(hydroxymethyl)glutathione dehydrogenase / alcohol dehydrogenase: BBN53_00755; alcohol dehydrogenase, propanol-preferring: BBN53_01330, BBN53_18290.
  CoA <=> Acyl-carrier protein. CoA + Apo-[acyl-carrier protein] <=> Adenosine 3',5'-bisphosphate + Acyl-carrier protein (R01625, EC 2.7.8.7). Catalysed by holo-[acyl-carrier protein] synthase: BBN53_14760.
  Acetyl-CoA <=> Malonyl-CoA. Malonyl-CoA <=> Acetyl-CoA + CO2 (R00233, EC 4.1.1.9). Catalysed by malonyl-CoA decarboxylase: BBN53_14860.
  Acetoacetyl-CoA <=> Acetoacetate. Succinyl-CoA + Acetoacetate <=> Succinate + Acetoacetyl-CoA (R00410, EC 2.8.3.5). Catalysed by 3-oxoacid CoA-transferase subunit A: BBN53_06120; 3-oxoacid CoA-transferase subunit B: BBN53_06125.
  Acetoacetyl-CoA <=> (S)-3-Hydroxybutanoyl-CoA. (S)-3-Hydroxybutanoyl-CoA + NADP+ <=> Acetoacetyl-CoA + NADPH + H+ (R01976, EC 1.1.1.157). Catalysed by 3-hydroxybutyryl-CoA dehydrogenase: BBN53_01575, BBN53_08210, BBN53_19070, BBN53_19415.
  (S)-3-Hydroxybutanoyl-CoA <=> (R)-3-Hydroxybutanoyl-CoA (R03276, EC 5.1.2.3). Catalysed by 3-hydroxyacyl-CoA dehydrogenase / enoyl-CoA hydratase / 3-hydroxybutyryl-CoA epimerase: BBN53_10115, BBN53_15480.
  (R)-3-Hydroxybutanoyl-CoA <=> Poly-beta-hydroxybutyrate. n (R)-3-Hydroxybutanoyl-CoA <=> Poly-beta-hydroxybutyrate + n CoA (R04254, EC 2.3.1.304). Catalysed by poly[(R)-3-hydroxyalkanoate] polymerase subunit PhaC: BBN53_06420, BBN53_09400.
  Poly-beta-hydroxybutyrate <=> (R)-3-((R)-3-Hydroxybutanoyloxy)butanoate. Poly-beta-hydroxybutyrate + H2O <=> Poly[(R)-3-hydroxybutanoate]x + (R)-3-((R)-3-Hydroxybutanoyloxy)butanoate (R05118, EC 3.1.1.75). Catalysed by poly(3-hydroxybutyrate) depolymerase: BBN53_05815.
  3-Oxopropanoate <=> beta-Alanine. L-Alanine + 3-Oxopropanoate <=> Pyruvate + beta-Alanine (R00907, EC 2.6.1.18). Catalysed by beta-alanine--pyruvate transaminase: BBN53_09620, BBN53_18225.
  3-Oxopropanoate <=> beta-Alanine. beta-Alanine + 2-Oxoglutarate <=> 3-Oxopropanoate + L-Glutamate (R00908, EC 2.6.1.19). Catalysed by 4-aminobutyrate aminotransferase: BBN53_15435; 4-aminobutyrate aminotransferase / (S)-3-amino-2-methylpropionate transaminase / 5-aminovalerate transaminase: BBN53_07235.
  Propanoyl-CoA <=> Propanoyl phosphate. Propanoyl-CoA + Orthophosphate <=> Propanoyl phosphate + CoA (R00921, EC 2.3.1.8). Catalysed by phosphate acetyltransferase: BBN53_14330.
  Methylmalonate <=> (R)-Methylmalonyl-CoA. Methylmalonate + CoA + ATP <=> (R)-Methylmalonyl-CoA + AMP + Diphosphate (R03383, EC 6.2.1.-). Catalysed by malonyl-CoA/methylmalonyl-CoA synthetase: BBN53_14850.
  Propanoyl-CoA <=> 2-Methylacetoacetyl-CoA. Propanoyl-CoA + Acetyl-CoA <=> CoA + 2-Methylacetoacetyl-CoA (R00927, EC 2.3.1.16). Catalysed by acetyl-CoA acyltransferase: BBN53_11460, BBN53_13590, BBN53_15495.
  2,5-Dichloro-4-oxohex-2-enedioate <=> 2,5-Dichloro-carboxymethylenebut-2-en-4-olide. 2,5-Dichloro-carboxymethylenebut-2-en-4-olide + H2O <=> 2,5-Dichloro-4-oxohex-2-enedioate (R06835, EC 3.1.1.45). Catalysed by carboxymethylenebutenolidase: BBN53_05125, BBN53_15125.
  L-Glutamate <=> L-Glutamine. L-Glutamine + H2O <=> L-Glutamate + Ammonia (R00256, EC 6.3.5.5). Catalysed by carbamoyl-phosphate synthase large subunit: BBN53_13965; carbamoyl-phosphate synthase small subunit: BBN53_13970.
  2-Oxoglutarate <=> L-Glutamate. 2 L-Glutamate + NADP+ <=> L-Glutamine + 2-Oxoglutarate + NADPH + H+ (R00114, EC 1.4.1.13). Catalysed by glutamate synthase (NADPH) large chain: BBN53_00745; glutamate synthase (NADPH) small chain: gltD.
  L-Glutamate <=> (S)-1-Pyrroline-5-carboxylate. (S)-1-Pyrroline-5-carboxylate + NAD+ + 2 H2O <=> L-Glutamate + NADH + H+ (R00707, EC 1.2.1.88). Catalysed by RHH-type transcriptional regulator, proline utilization regulon repressor / proline dehydrogenase / delta 1-pyrroline-5-carboxylate dehydrogenase: putA.
  2-Oxoglutarate <=> L-Glutamate. L-Glutamate + NAD+ + H2O <=> 2-Oxoglutarate + Ammonia + NADH + H+ (R00243, EC 1.4.1.3). Catalysed by glutamate dehydrogenase (NAD(P)+): BBN53_09235.
  2-Hydroxy-3-oxopropanoate <=> 2-Dehydro-3-deoxy-D-glucarate. 2-Hydroxy-3-oxopropanoate + Pyruvate <=> 2-Dehydro-3-deoxy-D-glucarate (R03277, EC 4.1.2.20). Catalysed by 2-dehydro-3-deoxyglucarate aldolase: BBN53_07815.
  Glyoxylate <=> Glycolate. Glycolate + NADP+ <=> Glyoxylate + NADPH + H+ (R00465, EC 1.1.1.79). Catalysed by glyoxylate/hydroxypyruvate reductase: BBN53_07205, BBN53_16040, BBN53_18470.
  (4R)-4-Hydroxy-2-oxoglutarate <=> L-erythro-4-Hydroxyglutamate. L-erythro-4-Hydroxyglutamate + 2-Oxoglutarate <=> (4R)-4-Hydroxy-2-oxoglutarate + L-Glutamate (R05052, EC 2.6.1.1). Catalysed by aspartate aminotransferase: BBN53_18945.
  L-erythro-4-Hydroxyglutamate <=> L-1-Pyrroline-3-hydroxy-5-carboxylate. L-1-Pyrroline-3-hydroxy-5-carboxylate + NAD+ + 2 H2O <=> L-erythro-4-Hydroxyglutamate + NADH + H+ (R04444, EC 1.2.1.88). Catalysed by RHH-type transcriptional regulator, proline utilization regulon repressor / proline dehydrogenase / delta 1-pyrroline-5-carboxylate dehydrogenase: putA.
  L-erythro-4-Hydroxyglutamate <=> L-1-Pyrroline-3-hydroxy-5-carboxylate. L-1-Pyrroline-3-hydroxy-5-carboxylate + NADP+ + 2 H2O <=> L-erythro-4-Hydroxyglutamate + NADPH + H+ (R04445, EC 1.2.1.88). Catalysed by RHH-type transcriptional regulator, proline utilization regulon repressor / proline dehydrogenase / delta 1-pyrroline-5-carboxylate dehydrogenase: putA.
  L-erythro-4-Hydroxyglutamate <=> L-4-Hydroxyglutamate semialdehyde. L-erythro-4-Hydroxyglutamate + NADH + H+ <=> L-4-Hydroxyglutamate semialdehyde + NAD+ + H2O (R05051, EC 1.2.1.88). Catalysed by RHH-type transcriptional regulator, proline utilization regulon repressor / proline dehydrogenase / delta 1-pyrroline-5-carboxylate dehydrogenase: putA.
  (4R)-4-Hydroxy-2-oxoglutarate <=> L-erythro-4-Hydroxyglutamate. D-Aspartate + (4R)-4-Hydroxy-2-oxoglutarate <=> Oxaloacetate + L-erythro-4-Hydroxyglutamate (R05053, EC 2.6.1.21). Catalysed by D-alanine transaminase: BBN53_19910.
  Glyoxylate <=> Glycolate. Glycolate + Acceptor <=> Glyoxylate + Reduced acceptor (R00476, EC 1.1.99.14). Catalysed by glycolate dehydrogenase FAD-linked subunit: BBN53_07480; glycolate dehydrogenase FAD-binding subunit: BBN53_07485; glycolate dehydrogenase iron-sulfur subunit: BBN53_07490.
  L-Serine + Glyoxylate <=> Glycine + Hydroxypyruvate. L-Serine + Pyruvate <=> Hydroxypyruvate + L-Alanine (R00585, EC 2.6.1.51). Catalysed by alanine-glyoxylate transaminase / serine-glyoxylate transaminase / serine-pyruvate transaminase: BBN53_17320.
  Glycine <=> L-Threonine. L-Threonine <=> Glycine + Acetaldehyde (R00751, EC 4.1.2.48). Catalysed by threonine aldolase: BBN53_06095.
  D-Threonine <=> Glycine. D-Threonine <=> Glycine + Acetaldehyde (R08195, EC 4.1.2.42). Catalysed by D-threonine aldolase: BBN53_00315.
  alpha-Aminopropiononitrile <=> Alanine. alpha-Aminopropiononitrile + 2 H2O <=> Alanine + Ammonia (R03542, EC 3.5.5.1). Catalysed by nitrilase: BBN53_01000, BBN53_17370.
  gamma-Amino-gamma-cyanobutanoate <=> Glutamate. gamma-Amino-gamma-cyanobutanoate + 2 H2O <=> Glutamate + Ammonia (R01887, EC 3.5.5.1). Catalysed by nitrilase: BBN53_01000, BBN53_17370.
  L-Aspartate <=> D-Aspartate (R00491, EC 5.1.1.13). Catalysed by aspartate racemase: BBN53_10420.
  Pyruvate <=> (S)-Lactate. (S)-Lactate + 2 Ferricytochrome c <=> Pyruvate + 2 Ferrocytochrome c + 2 H+ (R00196, EC 1.1.2.3). Catalysed by L-lactate dehydrogenase (cytochrome): lldD (BBN53_00115), BBN53_10365, BBN53_16325.
  Acetate <=> Acetyl-CoA. ATP + Acetate + CoA <=> ADP + Acetyl-CoA + Orthophosphate (R00229, EC 6.2.1.13). Catalysed by acetate---CoA ligase (ADP-forming): BBN53_09640, BBN53_11490, BBN53_18660.
  Acetate <=> Acetyl adenylate. ATP + Acetate <=> Diphosphate + Acetyl adenylate (R00316, EC 6.2.1.1). Catalysed by acetyl-CoA synthetase: BBN53_06085, BBN53_06210, BBN53_09585.
  Acetyl adenylate <=> Acetyl-CoA. Acetyl adenylate + CoA <=> AMP + Acetyl-CoA (R00236, EC 6.2.1.1). Catalysed by acetyl-CoA synthetase: BBN53_06085, BBN53_06210, BBN53_09585.
  Acetaldehyde <=> Acetate. Acetaldehyde + NAD+ + H2O <=> Acetate + NADH + H+ (R00710, EC 1.2.1.3). Catalysed by aldehyde dehydrogenase (NAD+): BBN53_00255, BBN53_09670.
  Methylphosphonate <=> alpha-D-Ribose 1-methylphosphonate 5-triphosphate. ATP + Methylphosphonate <=> alpha-D-Ribose 1-methylphosphonate 5-triphosphate + Adenine (R10185, EC 2.7.8.37). Catalysed by alpha-D-ribose 1-methylphosphonate 5-triphosphate synthase subunit PhnL: BBN53_14180; alpha-D-ribose 1-methylphosphonate 5-triphosphate synthase subunit PhnI: BBN53_14195; alpha-D-ribose 1-methylphosphonate 5-triphosphate synthase subunit PhnH: BBN53_14200; alpha-D-ribose 1-methylphosphonate 5-triphosphate synthase subunit PhnG: BBN53_14205.
  alpha-D-Ribose 1-methylphosphonate 5-triphosphate <=> alpha-D-Ribose 1-methylphosphonate 5-phosphate. alpha-D-Ribose 1-methylphosphonate 5-triphosphate + H2O <=> alpha-D-Ribose 1-methylphosphonate 5-phosphate + Diphosphate (R10186, EC 3.6.1.63). Catalysed by alpha-D-ribose 1-methylphosphonate 5-triphosphate diphosphatase: BBN53_14175, BBN53_14215.
  alpha-D-Ribose 1-methylphosphonate 5-phosphate <=> alpha-D-Ribose 1,2-cyclic phosphate 5-phosphate. alpha-D-Ribose 1-methylphosphonate 5-phosphate + S-Adenosyl-L-methionine + Reduced acceptor <=> alpha-D-Ribose 1,2-cyclic phosphate 5-phosphate + Methane + L-Methionine + 5'-Deoxyadenosine + Acceptor (R10204, EC 4.7.1.1). Catalysed by alpha-D-ribose 1-methylphosphonate 5-phosphate C-P lyase: BBN53_14190.
  D-Ribose 1,5-bisphosphate <=> 5-Phospho-alpha-D-ribose 1-diphosphate. D-Ribose 1,5-bisphosphate + ATP <=> 5-Phospho-alpha-D-ribose 1-diphosphate + ADP (R06836, EC 2.7.4.23). Catalysed by ribose 1,5-bisphosphokinase: BBN53_14225.
  Pyruvate <=> (R)-Lactate. (R)-Lactate + 2 Ferricytochrome c <=> Pyruvate + 2 Ferrocytochrome c + 2 H+ (R00197, EC 1.1.2.4). Catalysed by D-lactate dehydrogenase (cytochrome): BBN53_07475.
  Acetyl phosphate <=> Acetate. Acetyl phosphate + H2O <=> Acetate + Orthophosphate (R00317, EC 3.6.1.7). Catalysed by acylphosphatase: BBN53_00110.
  Pyruvate <=> Acetyl-CoA. Pyruvate + CoA + NAD+ <=> Acetyl-CoA + CO2 + NADH + H+ (R00209, EC 1.2.1.104). Catalysed by pyruvate dehydrogenase E1 component: BBN53_06315, BBN53_08655; dihydrolipoyl dehydrogenase: BBN53_06335, BBN53_08665, BBN53_10880; pyruvate dehydrogenase E2 component (dihydrolipoyllysine-residue acetyltransferase): BBN53_08660.
  Pyruvate <=> (S)-Lactate. (S)-Lactate + NAD+ <=> Pyruvate + NADH + H+ (R00703, EC 1.1.1.27). Catalysed by L-lactate dehydrogenase: BBN53_01775.
  Pyruvate <=> L-Cysteine. L-Cysteine + H2O <=> Hydrogen sulfide + Pyruvate + Ammonia (R00782, EC 4.4.1.13). Catalysed by cysteine-S-conjugate beta-lyase: BBN53_00370.
  L-Cystine <=> Thiocysteine. L-Cystine + H2O <=> Pyruvate + Ammonia + Thiocysteine (R02408, EC 4.4.1.13). Catalysed by cysteine-S-conjugate beta-lyase: BBN53_00370.
  L-Cysteate <=> 3-Sulfopyruvate. L-Cysteate + 2-Oxoglutarate <=> 3-Sulfopyruvate + L-Glutamate (R02433, EC 2.6.1.1). Catalysed by aspartate aminotransferase: BBN53_18945.
  Pyruvate <=> D-Alanine. D-Alanine + 2-Oxoglutarate <=> Pyruvate + D-Glutamate (R01148, EC 2.6.1.21). Catalysed by D-alanine transaminase: BBN53_19910.
  D-Alanine <=> D-Alanyl-D-alanine. ATP + 2 D-Alanine <=> ADP + Orthophosphate + D-Alanyl-D-alanine (R01150, EC 6.3.2.4). Catalysed by D-alanine-D-alanine ligase: BBN53_03355.
  D-Alanine <=> O-D-Alanyl-poly(ribitol phosphate). ATP + D-Alanine + Poly(ribitol phosphate) <=> AMP + Diphosphate + O-D-Alanyl-poly(ribitol phosphate) (R02718, EC 6.1.1.13). Catalysed by D-alanine--poly(phosphoribitol) ligase subunit 1: BBN53_02560; D-alanine--poly(phosphoribitol) ligase subunit 2: BBN53_02545.
  Pyruvate <=> D-Alanine. D-Amino acid + Pyruvate <=> 2-Oxo acid + D-Alanine (R01344, EC 2.6.1.21). Catalysed by D-alanine transaminase: BBN53_19910.
  Pyruvate <=> Mercaptopyruvate. Mercaptopyruvate + Thioredoxin <=> Hydrogen sulfide + Pyruvate + Thioredoxin disulfide (R03105, EC 2.8.1.2). Catalysed by thiosulfate/3-mercaptopyruvate sulfurtransferase: BBN53_07315, BBN53_18595.
  3-Sulfinylpyruvate <=> 3-Sulfino-L-alanine. 3-Sulfino-L-alanine + 2-Oxoglutarate <=> 3-Sulfinylpyruvate + L-Glutamate (R02619, EC 2.6.1.1). Catalysed by aspartate aminotransferase: BBN53_18945.
  L-Cysteine + [Enzyme]-cysteine <=> [Enzyme]-S-sulfanylcysteine. [Enzyme]-cysteine + L-Cysteine <=> [Enzyme]-S-sulfanylcysteine + L-Alanine (R07460, EC 2.8.1.7). Catalysed by cysteine desulfurase: BBN53_12445.
  3-Sulfino-L-alanine <=> Hypotaurine. 3-Sulfino-L-alanine <=> Hypotaurine + CO2 (R02466, EC 4.1.1.15). Catalysed by glutamate decarboxylase: BBN53_10300.
  Taurine <=> L-Cysteate. L-Cysteate <=> Taurine + CO2 (R01682, EC 4.1.1.15). Catalysed by glutamate decarboxylase: BBN53_10300.
  Mercaptopyruvate <=> L-Cysteine. L-Cysteine + 2-Oxoglutarate <=> Mercaptopyruvate + Glutamate (R00896, EC 2.6.1.1). Catalysed by aspartate aminotransferase: BBN53_18945.
  Phosphoenolpyruvate <=> Pyruvate. Nucleoside triphosphate + Pyruvate <=> NDP + Phosphoenolpyruvate (R02320, EC 2.7.1.40). Catalysed by pyruvate kinase: BBN53_03865.
  Glyoxylate <=> Glycolate. Glycolate + NAD+ <=> Glyoxylate + NADH + H+ (R00717, EC 1.1.1.26). Catalysed by glyoxylate reductase: BBN53_16490.
  2-Oxoglutarate <=> Succinyl-CoA. 2-Oxoglutarate + CoA + NAD+ <=> Succinyl-CoA + CO2 + NADH + H+ (R08549, EC 1.2.1.105). Catalysed by 2-oxoglutarate dehydrogenase E1 component: BBN53_06325; dihydrolipoyl dehydrogenase: BBN53_06335, BBN53_08665, BBN53_10880; 2-oxoglutarate dehydrogenase E2 component (dihydrolipoamide succinyltransferase): BBN53_06330.
  (3S)-Citramalyl-CoA <=> Itaconyl-CoA. (3S)-Citramalyl-CoA <=> Itaconyl-CoA + H2O (R02491, EC 4.2.1.56). Catalysed by itaconyl-CoA hydratase / mesaconyl-C4 CoA hydratase: BBN53_03945.
  (3S)-Citramalyl-CoA <=> (S)-2-Methylmalate. Succinyl-CoA + (S)-2-Methylmalate <=> Succinate + (3S)-Citramalyl-CoA (R03154, EC 2.8.3.22). Catalysed by itaconate CoA-transferase: BBN53_03950.
  5'-Methylthioadenosine <=> 5'-S-Methyl-5'-thioinosine. 5'-Methylthioadenosine + H2O <=> 5'-S-Methyl-5'-thioinosine + Ammonia (R09660, EC 3.5.4.31). Catalysed by 5-methylthioadenosine/S-adenosylhomocysteine deaminase: BBN53_01085.
  2-Hydroxy-2,4-pentadienoate <=> 2-Hydroxy-6-oxonona-2,4-diene-1,9-dioate. 2-Hydroxy-2,4-pentadienoate + Succinate <=> 2-Hydroxy-6-oxonona-2,4-diene-1,9-dioate + H2O (R02603, EC 3.7.1.14). Catalysed by 2-hydroxy-6-oxonona-2,4-dienedioate hydrolase: BBN53_03665.
  2-Methylpropanoyl-CoA <=> 2-Methylprop-2-enoyl-CoA. 2-Methylpropanoyl-CoA + Acceptor <=> 2-Methylprop-2-enoyl-CoA + Reduced acceptor (R02661, EC 1.3.8.7). Catalysed by acyl-CoA dehydrogenase: BBN53_02395, BBN53_08970, BBN53_10125, BBN53_10710, BBN53_13440, BBN53_17435, BBN53_17995.
  2-Methylprop-2-enoyl-CoA <=> (S)-3-Hydroxyisobutyryl-CoA. 2-Methylprop-2-enoyl-CoA + H2O <=> (S)-3-Hydroxyisobutyryl-CoA (R04224, EC 4.2.1.17). Catalysed by enoyl-CoA hydratase: BBN53_01415; 3-hydroxyacyl-CoA dehydrogenase / enoyl-CoA hydratase / 3-hydroxybutyryl-CoA epimerase: BBN53_10115, BBN53_15480.
  (S)-3-Hydroxyisobutyrate <=> (S)-Methylmalonate semialdehyde. (S)-3-Hydroxyisobutyrate + NAD+ <=> (S)-Methylmalonate semialdehyde + NADH + H+ (R05066, EC 1.1.1.31). Catalysed by 3-hydroxyisobutyrate dehydrogenase: BBN53_03180, BBN53_05520, BBN53_09170, BBN53_09455, BBN53_13625.
  (S)-Methylmalonate semialdehyde <=> Propanoyl-CoA. (S)-Methylmalonate semialdehyde + CoA + NAD+ <=> Propanoyl-CoA + CO2 + NADH + H+ (R00935, EC 1.2.1.27). Catalysed by malonate-semialdehyde dehydrogenase (acetylating) / methylmalonate-semialdehyde dehydrogenase: BBN53_06050, BBN53_10605, BBN53_18230.
  (S)-Methylmalonate semialdehyde <=> Methylmalonate. (S)-Methylmalonate semialdehyde + NAD+ + H2O <=> Methylmalonate + NADH + H+ (R03869, EC 1.2.1.3). Catalysed by aldehyde dehydrogenase (NAD+): BBN53_00255, BBN53_09670.
  (S)-Methylmalonate semialdehyde <=> L-3-Aminoisobutanoate. L-Alanine + (S)-Methylmalonate semialdehyde <=> Pyruvate + L-3-Aminoisobutanoate (R04187, EC 2.6.1.18). Catalysed by beta-alanine--pyruvate transaminase: BBN53_09620, BBN53_18225.
  (S)-Methylmalonate semialdehyde <=> L-3-Aminoisobutanoate. L-3-Aminoisobutanoate + 2-Oxoglutarate <=> (S)-Methylmalonate semialdehyde + L-Glutamate (R04188, EC 2.6.1.22). Catalysed by 4-aminobutyrate aminotransferase / (S)-3-amino-2-methylpropionate transaminase / 5-aminovalerate transaminase: BBN53_07235.
  (9Z,12Z,15Z)-Octadecatrienoic acid <=> Phosphatidylcholine. Phosphatidylcholine + H2O <=> 2-Acyl-sn-glycero-3-phosphocholine + (9Z,12Z,15Z)-Octadecatrienoic acid (R07860, EC 3.1.1.32). Catalysed by cGAMP-activated phospholipase: BBN53_00090.
  D-Phenylalanine <=> Phenylpyruvate. D-Phenylalanine + H2O + Quinone <=> Phenylpyruvate + Ammonia + Hydroquinone (R01374, EC 1.4.5.1). Catalysed by D-amino-acid dehydrogenase: BBN53_05255, BBN53_08200, BBN53_11085.
  Phenylpyruvate <=> 2-Hydroxyphenylacetate. Phenylpyruvate + Oxygen <=> 2-Hydroxyphenylacetate + CO2 (R01372, EC 1.13.11.27). Catalysed by 4-hydroxyphenylpyruvate dioxygenase: BBN53_03240, BBN53_13710.
  D-Phenylalanine <=> Phenylpyruvate. D-Phenylalanine + 2-Oxoglutarate <=> Phenylpyruvate + D-Glutamate (R01582, EC 2.6.1.21). Catalysed by D-alanine transaminase: BBN53_19910.
  2-Phenylacetamide <=> Phenylacetic acid. 2-Phenylacetamide + H2O <=> Phenylacetic acid + Ammonia (R02540, EC 3.5.1.4). Catalysed by amidase: BBN53_00915, BBN53_04965, BBN53_09445.
  2,5-Dihydroxybenzoate <=> Maleylpyruvate. 2,5-Dihydroxybenzoate + Oxygen <=> Maleylpyruvate (R02656, EC 1.13.11.4). Catalysed by gentisate 1,2-dioxygenase: BBN53_03785, BBN53_09860, BBN53_10595.
  3-Fumarylpyruvate <=> Fumarate + Pyruvate. 3-Fumarylpyruvate + H2O <=> Fumarate + Pyruvate (R01085, EC 3.7.1.20). Catalysed by fumarylpyruvate hydrolase: BBN53_09855, BBN53_12975.
  L-Phenylalanine <=> 2-Phenylacetamide. L-Phenylalanine + Oxygen <=> 2-Phenylacetamide + CO2 (R00698, EC 1.11.1.21). Catalysed by catalase-peroxidase: BBN53_20800.
  4-Coumaryl alcohol <=> p-Hydroxyphenyl lignin (R04007, EC 1.11.1.21). Catalysed by catalase-peroxidase: BBN53_20800.
  Coniferyl alcohol <=> Guaiacyl lignin (R02596, EC 1.11.1.21). Catalysed by catalase-peroxidase: BBN53_20800.
  Sinapyl alcohol <=> Syringyl lignin (R03919, EC 1.11.1.21). Catalysed by catalase-peroxidase: BBN53_20800.
  cis-Aconitate <=> Itaconate. cis-Aconitate <=> Itaconate + CO2 (R02243, EC 4.1.1.6). Catalysed by aconitate decarboxylase: BBN53_18000.
  Itaconate <=> Itaconyl-CoA. ATP + Itaconate + CoA <=> ADP + Orthophosphate + Itaconyl-CoA (R02404, EC 6.2.1.5). Catalysed by succinyl-CoA synthetase alpha subunit: BBN53_13015; succinyl-CoA synthetase beta subunit: BBN53_13020.
  Itaconate <=> Itaconyl-CoA. Succinyl-CoA + Itaconate <=> Succinate + Itaconyl-CoA (R02407, EC 2.8.3.-). Catalysed by itaconate CoA-transferase: BBN53_03950.
  GTP <=> Guanosine 3'-diphosphate 5'-triphosphate. ATP + GTP <=> AMP + Guanosine 3'-diphosphate 5'-triphosphate (R00429, EC 2.7.6.5). Catalysed by GTP pyrophosphokinase: BBN53_05850; GTP diphosphokinase / guanosine-3',5'-bis(diphosphate) 3'-diphosphatase: BBN53_10765.
  Guanosine 3'-diphosphate 5'-triphosphate <=> Guanosine 3',5'-bis(diphosphate). Guanosine 3'-diphosphate 5'-triphosphate + H2O <=> Guanosine 3',5'-bis(diphosphate) + Orthophosphate (R03409, EC 3.6.1.11, 3.6.1.40). Catalysed by exopolyphosphatase / guanosine-5'-triphosphate,3'-diphosphate pyrophosphatase: BBN53_13875.
  Guanosine 3',5'-bis(diphosphate) <=> GDP. Guanosine 3',5'-bis(diphosphate) + H2O <=> GDP + Diphosphate (R00336, EC 3.1.7.2). Catalysed by GTP diphosphokinase / guanosine-3',5'-bis(diphosphate) 3'-diphosphatase: BBN53_10765.
  GDP <=> GTP. GTP + Pyruvate <=> GDP + Phosphoenolpyruvate (R00430, EC 2.7.1.40). Catalysed by pyruvate kinase: BBN53_03865.
  Xanthosine 5'-phosphate <=> Xanthosine. Xanthosine 5'-phosphate + H2O <=> Xanthosine + Orthophosphate (R02719, EC 3.1.3.5). Catalysed by 5'-nucleotidase: BBN53_19010; 5'/3'-nucleotidase: BBN53_10935; 5'-nucleotidase / UDP-sugar diphosphatase: BBN53_03660.
  dGTP <=> dGMP. dGTP + H2O <=> dGMP + Diphosphate (R01855, EC 3.6.1.-). Catalysed by XTP/dITP diphosphohydrolase: BBN53_10695.
  dGTP <=> Deoxyguanosine. dGTP + H2O <=> Deoxyguanosine + Triphosphate (R01856, EC 3.1.5.1). Catalysed by dGTPase: BBN53_20320.
  Deoxyguanosine <=> dGMP. dGMP + H2O <=> Deoxyguanosine + Orthophosphate (R01968, EC 3.1.3.5). Catalysed by 5'-nucleotidase: BBN53_19010; 5'/3'-nucleotidase: BBN53_10935; 5'-nucleotidase / UDP-sugar diphosphatase: BBN53_03660.
  Dihydrofolate <=> Folate. Dihydrofolate + NAD+ <=> Folate + NADH + H+ (R02235, EC 1.5.1.3). Catalysed by dihydrofolate reductase: BBN53_18215.
  Folate <=> Tetrahydrofolate. Tetrahydrofolate + 2 NAD+ <=> Folate + 2 NADH + 2 H+ (R00937, EC 1.5.1.3). Catalysed by dihydrofolate reductase: BBN53_18215.
  Tetrahydrofolate <=> 10-Formyltetrahydrofolate. 10-Formyltetrahydrofolate + H2O <=> Formate + Tetrahydrofolate (R00944, EC 3.5.1.10). Catalysed by formyltetrahydrofolate deformylase: BBN53_04040.
  Folinic acid <=> 5,10-Methenyltetrahydrofolate. ATP + Folinic acid + H+ <=> ADP + Orthophosphate + 5,10-Methenyltetrahydrofolate (R02301, EC 6.3.3.2). Catalysed by 5-formyltetrahydrofolate cyclo-ligase: BBN53_19720.
  Tetrahydrofolate <=> 10-Formyltetrahydrofolate. L-Methionyl-tRNA + 10-Formyltetrahydrofolate <=> Tetrahydrofolate + N-Formylmethionyl-tRNA (R03940, EC 2.1.2.9). Catalysed by methionyl-tRNA formyltransferase: BBN53_19480, BBN53_20265, BBN53_20275.
  Tetrahydrofolate <=> 5,10-Methenyltetrahydrofolate. 5'-Phosphoribosylglycinamide + 5,10-Methenyltetrahydrofolate + H2O <=> 5'-Phosphoribosyl-N-formylglycinamide + Tetrahydrofolate (R04326, EC 2.1.2.2). Catalysed by phosphoribosylglycinamide formyltransferase 1: BBN53_12610.
  Folate <=> Tetrahydrofolate. Tetrahydrofolate + 2 NADP+ <=> Folate + 2 NADPH + 2 H+ (R00940, EC 1.5.1.3). Catalysed by dihydrofolate reductase: BBN53_18215.
  Dihydrofolate <=> Folate. Dihydrofolate + NADP+ <=> Folate + NADPH + H+ (R02236, EC 1.5.1.3). Catalysed by dihydrofolate reductase: BBN53_18215.
  L-Methionine <=> Methanethiol. O-Acetyl-L-homoserine + Methanethiol <=> L-Methionine + Acetate (R00651, EC 2.5.1.49). Catalysed by O-acetylhomoserine (thiol)-lyase: BBN53_07710.
  Thiosulfate <=> Sulfite. Thiosulfate + Cyanide ion <=> Sulfite + Thiocyanate (R01931, EC 2.8.1.1). Catalysed by thiosulfate/3-mercaptopyruvate sulfurtransferase: BBN53_07315, BBN53_18595.
  P1,P4-Bis(5'-adenosyl)tetraphosphate <=> ADP. P1,P4-Bis(5'-adenosyl)tetraphosphate + H2O <=> 2 ADP (R00125, EC 3.6.1.41). Catalysed by bis(5'-nucleosyl)-tetraphosphatase (symmetrical): BBN53_02465.
  AMP <=> Adenine. AMP + H2O <=> Adenine + D-Ribose 5-phosphate (R00182, EC 3.2.2.4). Catalysed by AMP nucleosidase: BBN53_10740.
  AMP <=> Adenosine. ATP + Adenosine <=> ADP + AMP (R00185, EC 2.7.1.20). Catalysed by adenosine kinase: BBN53_02535.
  Adenosine <=> Adenine. Adenosine + Orthophosphate <=> Adenine + alpha-D-Ribose 1-phosphate (R01561, EC 2.4.2.1). Catalysed by purine-nucleoside/S-methyl-5'-thioadenosine phosphorylase / adenosine deaminase: BBN53_06415.
  AMP <=> Adenine. AMP + Diphosphate <=> Adenine + 5-Phospho-alpha-D-ribose 1-diphosphate (R00190, EC 2.4.2.7). Catalysed by adenine phosphoribosyltransferase: BBN53_01930.
